# De Novo Triacylglycerol Biosynthesis TG(i-19:0/i-24:0/i-17:0) (SMP0107299, PW108340)

Organism: Rattus norvegicus
Category: Metabolic

## Description
A triglyceride (TG, triacylglycerol, TAG, or triacylglyceride) is an ester derived from glycerol and three fatty acids. Triglycerides are the main constituents of body fat in humans and other animals, as well as vegetable fat. They are also present in the blood to enable the bidirectional transference of adipose fat and blood glucose from the liver, and are a major component of human skin oils (Wikipedia). De novo biosynthesis of triglycerides is also known as the phosphatidic acid pathway, and it is mainly associated with the liver and adipose tissue. All membrane-localized enzymes are coloured dark green in the image. First, dihydroxyacetone phosphate (or glycerone phosphate) from glycolysis is used by the cytosolic enzyme glycerol-3-phosphate dehydrogenase [NAD(+)] to synthesize sn-glycerol 3-phosphate. Second, the mitochondrial outer membrane enzyme glycerol-3-phosphate acyltransferase esterifies an acyl-group to the sn-1 position of sn-glycerol 3-phosphate to form 1-acyl-sn-glycerol 3-phosphate (lysophosphatidic acid or LPA). The next three steps are localized to the endoplasmic reticulum membrane. The enzyme 1-acyl-sn-glycerol-3-phosphate acyltransferase converts LPA into phosphatidic acid (1,2-diacyl-sn-glycerol 3-phosphate) by esterifying an acyl-group to the sn-2 position of the glycerol backbone. Next, magnesium-dependent phosphatidate phosphatase catalyzes the conversion of phosphatidic acid into diacylglycerol. Last, the enzyme diacylglycerol O-acyltransferase synthesizes triacylglycerol from diacylglycerol and a fatty acyl-CoA.

## Steps
1. NADH + Dihydroxyacetone phosphate + Hydrogen Ion => NAD + Glycerol 3-phosphate; enzyme: Glycerol-3-phosphate dehydrogenase [NAD(+)], cytoplasmic (Gpd1l)
2. Isononadecanoyl-CoA + Glycerol 3-phosphate => Coenzyme A + LPA(i-19:0/0:0); enzyme: Glycerol-3-phosphate acyltransferase 2, mitochondrial (Gpat2)
3. Transport: LPA(i-19:0/0:0) [Mitochondrial Outer Membrane] => LPA(i-19:0/0:0) [Endoplasmic Reticulum Membrane]
4. Isotetracosanoyl-CoA + LPA(i-19:0/0:0) => Coenzyme A + PA(i-19:0/i-24:0); enzyme: 1-acylglycerol-3-phosphate O-acyltransferase 1
5. Water + PA(i-19:0/i-24:0) => DG(i-19:0/i-24:0/0:0) + Phosphate; enzyme: Lipin 2
6. DG(i-19:0/i-24:0/0:0) + Isoheptadecanoyl-CoA => Coenzyme A + TG(i-19:0/i-24:0/i-17:0); enzyme: Diacylglycerol O-acyltransferase (Dgat1)

## Linked pathways
Glycolysis via Dihydroxyacetone phosphate

## Proteins
Glycerol-3-phosphate dehydrogenase [NAD(+)] (Gpd1l, D3ZAP9); Glycerol-3-phosphate acyltransferase 2, mitochondrial (Gpat2, D3ZI76); 1-acylglycerol-3-phosphate O-acyltransferase 1; Lipin 2; Diacylglycerol O-acyltransferase 1 (Dgat1, Q9ERM3)

## Metabolites
Coenzyme A; DG(i-19:0/i-24:0/0:0); Dihydroxyacetone phosphate; Glycerol 3-phosphate; Hydrogen Ion; Isoheptadecanoyl-CoA; Isononadecanoyl-CoA; Isotetracosanoyl-CoA; LPA(i-19:0/0:0); NAD; NADH; PA(i-19:0/i-24:0); Phosphate; TG(i-19:0/i-24:0/i-17:0); Water